Porphyrin and chlorophyll metabolism in Francisella tularensis subsp. tularensis
Subsystem of 119856.8 (emmamglass/PATHGENN), a genome-scale metabolic model of Francisella tularensis subsp. tularensis. It holds 23 reactions and 23 genes.
The model file names no subsystems; reactions are grouped by the subsystem or pathway that their identifiers have in BiGG, VMH, KEGG or MetaCyc, so a group may be only a fragment of its pathway.
Identifiers like opr:Ocepr_1968 are KEGG genes, often of other species, which seem to stand in for this genome's matching genes.

1. Ferroxidase, Iron Ii:Oxygen Oxidoreductase (rxn31826_c), EC 1.16.3.1
   4 Fe2+ + O2 + 4 H+ <=> 4 fe3 + 2 H2O  (cytosol)
   Genes: opr:Ocepr_1968 or ftq:RO31_1691

2. ATP:cobinamide Cobeta-adenosyltransferase (rxn05029_c), EC 2.5.1.17
   Cobinamide + ATP <=> Triphosphate + Adenosyl cobinamide  (cytosol)
   Genes: hau:Haur_1060

3. ATP:cob(I)yrinic acid-a,c-diamide Cobeta-adenosyltransferase (rxn03535_c), EC 2.5.1.17
   Cob(I)yrinate diamide + ATP <=> Adenosyl cobyrinate diamide + Triphosphate  (cytosol)
   Genes: hau:Haur_1060

4. Atp:Cob(I)Alamin Co-Beta-Adenosyltransferase (rxn08194_c), EC 2.5.1.17
   Cbl + ATP <=> Calomide + Triphosphate  (cytosol)
   Genes: hau:Haur_1060

5. (S)-4-Amino-5-oxopentanoate 4,5-aminomutase (rxn38136_c), EC 5.4.3.8
   L-Glutamate1-semialdehyde <=> 5-Aminolevulinate  (cytosol)
   Genes: ftd:AS84_1735 or nah:F5544_08375

6. 5-Aminolevulinate hydro-lyase(adding 5-aminolevulinate and (rxn28081_c), EC 4.2.1.24
   2 5-Aminolevulinate => 2 H2O + H+ + Porphobilinogen  (cytosol)
   Genes: ftd:AS84_125

7. (4-[2-carboxyethyl]-3-[carboxymethyl]pyrrol-2-yl)methyltransferase (hydrolysing) (rxn30743_c), EC 2.5.1.61, 4.3.1.8
   4 Porphobilinogen + H2O => Hydroxymethylbilane + 4 NH3  (cytosol)
   Genes: ftd:AS84_579

8. Hydroxymethylbilane hydro-lyase(cyclizing) (rxn31104_c), EC 4.2.1.75
   Hydroxymethylbilane <=> H2O + UroporphyrinogenIII  (cytosol)
   Genes: ftd:AS84_1137

9. Uroporphyrinogen Iii Decarboxylase (rxn27432_c), EC 4.1.1.37
   UroporphyrinogenIII + 4 H+ => 4 CO2 + CoproporphyrinogenIII  (cytosol)
   Genes: ftu:FTT_0047

10. Coproporphyrinogen-Iii:S-Adenosyl-L-Methionine Oxidoreductase(Decarboxylating) (rxn32318_c), EC 1.3.98.3, 1.3.99.22
   CoproporphyrinogenIII + 2 S-Adenosyl-L-methionine <=> 2 5'-Deoxyadenosine + 2 CO2 + 2 L-Methionine + ProtoporphyrinogenIX  (cytosol)
   Genes: cazo:G3A45_02800

11. Protoporphyrinogen Oxidase (Ppox) (rxn31241_c), EC 1.3.3.4
   2 ProtoporphyrinogenIX + 3 O2 <=> 6 H2O + 2 Protoporphyrin  (cytosol)
   Genes: dwd:DSCW_26300 or paa:Paes_1934

12. Magnesium-protoporphyrin IX chelatase (rxn38539_c), EC 6.6.1.1
   Mg + Protoporphyrin + H2O + ATP <=> Mg-protoporphyrin IX + ADP + Phosphate + 3 H+  (cytosol)
   Genes: mka:MK0192 or sta:STHERM_c13550

13. FCLT (rxn30378_c), EC 4.99.1.1
   Protoporphyrin + Fe2+ <=> Heme + 2 H+  (cytosol)
   Genes: ftd:AS84_1399

14. Heme O Biosynthesis (rxn38143_c), EC 2.5.1.-
   Heme + Farnesyldiphosphate + H2O <=> hemeO + PPi + H+  (cytosol)
   Genes: ftd:AS84_511

15. Coproporphyrinogen Iii Oxidase (rxn25989_c), EC 1.3.3.3
   O2 + 2 H+ + CoproporphyrinogenIII => 2 H2O + 2 CO2 + ProtoporphyrinogenIX  (cytosol)
   Genes: ftd:AS84_1576

16. Precorrin 5 <=> Precorrin 6X (rxn03534_c), EC 2.1.1.152
   Precorrin 5 + H2O + S-Adenosyl-L-methionine <=> Precorrin 6A + S-Adenosyl-homocysteine + Acetate + 2 H+  (cytosol)
   Genes: mbry:B1812_16085

17. S-Adenosyl-L-Methionine:Cobalt-Precorrin-5B (C1)-Methyltransferase (rxn07587_c), EC 2.1.1.195
   Cobalt-precorrin 5B + S-Adenosyl-L-methionine <=> Cobalt-precorrin 6 + S-Adenosyl-homocysteine + H+  (cytosol)
   Genes: fpr:FP2_02770 or pth:PTH_0951

18. S-Adenosyl-L-methionine:precorrin-3B C17-methyltransferase (rxn03513_c), EC 2.1.1.131
   Precorrin 3B + S-Adenosyl-L-methionine <=> Precorrin 4 + S-Adenosyl-homocysteine + 2 H+  (cytosol)
   Genes: fva:FV113G1_14560

19. precorrin-3B C17-methyltransferase (rxn04047_c), EC 2.1.1.131
   Cobalt-precorrin 3 + S-Adenosyl-L-methionine <=> Cobalt-precorrin 4 + S-Adenosyl-homocysteine + H+  (cytosol)
   Genes: fva:FV113G1_14560

20. Anaerobic Cobalt Chelatase (rxn37661_c), EC 4.99.1.3
   Co2+ + Sirohydrochlorin <=> Cobalt-precorrin 2 + 2 H+  (cytosol)
   Genes: kal:KALB_1452

21. RXN-10642 (rxn35415_c), EC 4.1.1.37
   UroporphyrinogenI + 4 H+ => CoproporphyrinogenI + 4 CO2  (cytosol)
   Genes: ftu:FTT_0047

22. 3-vinylbacteriochlorophyllide-a:ferredoxin oxidoreductase (rxn15923_c)
   Chlorophyllide + 2 H+ + Reducedferredoxin <=> 2-deacetyl-2-vinyl bacteriochlorophyllide a + Oxidizedferredoxin  (cytosol)
   Genes: rdp:RD2015_1037

23. 3-hydroxyethylbacteriochlorophyllide-a:ferredoxin oxidoreductase (rxn15930_c)
   2-devinyl-2-hydroxyethylchlorophyllide a + 2 H+ + Reducedferredoxin <=> 3-Hydroxyethylbacteriochlorophyllide a + Oxidizedferredoxin  (cytosol)
   Genes: rdp:RD2015_1037

Genes: ftd:AS84_511, opr:Ocepr_1968, ftq:RO31_1691, mka:MK0192, sta:STHERM_c13550, hau:Haur_1060, dwd:DSCW_26300, paa:Paes_1934, ftd:AS84_1735, nah:F5544_08375, ftd:AS84_1399, mbry:B1812_16085, fpr:FP2_02770, pth:PTH_0951, kal:KALB_1452, cazo:G3A45_02800, fva:FV113G1_14560, ftd:AS84_579, ftu:FTT_0047, ftd:AS84_1576, rdp:RD2015_1037, ftd:AS84_1137, ftd:AS84_125